Cysteine Metabolism in an organism or community that the file does not name
Subsystem of CP043179 (sDiegoMart/coralme), a genome-scale metabolic model of an organism or community that the file does not name. It holds 10 reactions and 16 genes.
The model file names no subsystems; reactions are grouped by the subsystem or pathway that their identifiers have in BiGG, VMH, KEGG or MetaCyc, so a group may be only a fragment of its pathway.

1. Adenylyl-sulfate kinase (ADSK), EC 2.7.1.25, 2.7.7.4
   ATP + Adenosine 5'-phosphosulfate → ADP + H+ + 3'-Phosphoadenylyl sulfate  (cytosol)
   Genes: G_PA14_57720 and G_PA14_57710
   Rhea 24152, 24153; KEGG R00509; MetaNetX MNXR95159

2. Phosphoadenylyl-sulfate reductase (thioredoxin) (PAPSR), EC 1.8.4.8
   3'-Phosphoadenylyl sulfate + Reduced thioredoxin → 2 H+ + Adenosine 3',5'-bisphosphate + Sulfite + Oxidized thioredoxin  (cytosol)
   Genes: (G_PA14_41840 and G_PA14_11340) or (G_PA14_41840 and G_PA14_69200)
   KEGG R02021; MetaNetX MNXR102376

3. 3',5'-bisphosphate nucleotidase (BPNT), EC 3.1.3.7, 3.1.3.97
   H2O + Adenosine 3',5'-bisphosphate → Phosphate + AMP  (cytosol)
   Genes: G_PA14_68370
   Rhea 10040, 10041; KEGG R00188; MetaNetX MNXR96321

4. Sulfite reductase (NADPH2) (SULR), EC 1.8.1.2
   5 H+ + 3 NADPH + Sulfite → 3 H2O + 3 NADP+ + Hydrogen sulfide  (cytosol)
   Genes: G_PA14_10550 or G_PA14_40770 or G_PA14_58560
   Rhea 13801, 13802; KEGG R00858; MetaNetX MNXR104650

5. Cysteine synthase (CYSS), EC 2.5.1.47, 2.5.1.65
   O-Acetyl-L-serine + Hydrogen sulfide → H+ + L-Cysteine + Acetate  (cytosol)
   Genes: G_PA14_29110 or G_PA14_52210 or G_PA14_50660
   Rhea 14829, 14830; KEGG R00897; MetaNetX MNXR97007

6. Phosphoadenylyl-sulfate reductase (glutaredoxin) (PAPSR2), EC 1.8.4.8
   3'-Phosphoadenylyl sulfate + Glutaredoxin (reduced) → 2 H+ + Adenosine 3',5'-bisphosphate + Sulfite + Glutaredoxin (oxidized)  (cytosol)
   Genes: G_PA14_41840 and G_PA14_67740
   MetaNetX MNXR102377

7. Alanyl aminopeptidase (cys-gly) (AMPTASECG), EC 3.4.11.1, 3.4.11.2, 3.4.11.23, 3.4.13.-, 3.4.13.18
   H2O + Cys-Gly → L-Cysteine + Glycine  (cytosol)
   Genes: G_PA14_24270 or G_PA14_14470
   Rhea 28783, 28784; KEGG R00899; MetaNetX MNXR95828

8. Serine O-acetyltransferase (SERAT), EC 2.3.1.30
   Acetyl-CoA + L-Serine ⇌ CoA + O-Acetyl-L-serine  (cytosol)
   Genes: G_PA14_14700
   Rhea 24560, 24561; KEGG R00586; MetaNetX MNXR104275

9. O-acetyl-L-serine sulfhydrylase (SLCYSS), EC 2.5.1.47
   O-Acetyl-L-serine + Thiosulfate → Acetate + S-Sulfo-L-cysteine  (cytosol)
   Genes: G_PA14_52210
   Rhea 30891, 30892; KEGG R03132; MetaNetX MNXR95415

10. S-sulfo-L-cysteine sulfite lyase (SCYSSL)
   S-Sulfo-L-cysteine + 2 Reduced glutathione → H+ + Sulfite + L-Cysteine + Oxidized glutathione  (cytosol)
   MetaNetX MNXR104299